857099.9 (emmamglass/PATHGENN): Nicotinate and nicotinamide metabolism
Organism: Streptococcus mutans OMZ175
16 reactions and 19 genes.
The model file names no subsystems; reactions are grouped by the subsystem or pathway that their identifiers have in BiGG, VMH, KEGG or MetaCyc, so a group may be only a fragment of its pathway.
The model names genes by KEGG entries, such as smut:SMUGS5_03775. These are probably homologs, not this organism's own genes.

1. Rxnbwi-19.X (rxn38696_c), EC 2.7.1.23
   ATP + NAD <-> NADP + ADP + H+  (cytosol)
   Genes: smu:SMU_1045c

2. NAD diphosphatase (rxn38181_c), EC 3.6.1.22, 3.6.1.9
   H2O + NAD -> AMP + 2 H+ + Nicotinamide ribonucleotide  (cytosol)
   Genes: smut:SMUGS5_03775

3. Nicotinamide ribonucleotide phosphohydrolase (rxn30860_c), EC 3.1.3.5
   H2O + Nicotinamide ribonucleotide <-> Phosphate + N-Ribosylnicotinamide  (cytosol)
   Genes: llm:llmg_0192 or paee:R70331_06225 or bih:BIP78_1623

4. N-Ribosylnicotinamide:orthophosphate ribosyltransferase (rxn01646_c), EC 2.4.2.1
   N-Ribosylnicotinamide + Phosphate <-> Nicotinamide + H+ + Ribose 1-phosphate  (cytosol)
   Genes: smu:SMU_1227 or smc:SmuNN2025_0824

5. Nicotinamidase (rxn38280_c), EC 3.5.1.19, 3.5.1.4
   H2O + Nicotinamide <-> NH3 + Niacin  (cytosol)
   Genes: tep:TepRe1_1603

6. Nicotinate D-ribonucleoside:orthophosphate ribosyltransferase (rxn01647_c), EC 2.4.2.1
   Nicotinate D-ribonucleoside + Phosphate <-> Niacin + H+ + Ribose 1-phosphate  (cytosol)
   Genes: smu:SMU_1227 or smc:SmuNN2025_0824

7. Nicotinate Phosphoribosyltransferase (rxn31946_c), EC 2.4.2.11
   Nicotinate ribonucleotide + PPi <-> PRPP + Niacin  (cytosol)
   Genes: aaxa:NCTC10138_01451 or smc:SmuNN2025_1504

8. ATP:N-ribosylnicotinamide 5'-phosphotransferase (rxn01671_c), EC 2.7.1.22
   ATP + N-Ribosylnicotinamide <-> ADP + H+ + Nicotinamide ribonucleotide  (cytosol)
   Genes: smf:Smon_0517

9. Atp:Nicotinamide-Nucleotide Adenylyltransferase, Nucleus (rxn35311_c), EC 2.7.7.1, 2.7.7.18
   ATP + Nicotinamide ribonucleotide <-> NAD + PPi  (cytosol)
   Genes: smf:Smon_0517 or scq:SCULI_v1c07160 or mul:MUL_3692 or smu:SMU_1799 or tbv:H9L17_07660

10. Nicotinamide-D-ribonucleotide amidohydrolase (rxn01669_c), EC 3.5.1.42
   H2O + Nicotinamide ribonucleotide <-> NH3 + Nicotinate ribonucleotide  (cytosol)
   Genes: smu:SMU_2086

11. Nicotinate D-ribonucleotide phosphohydrolase (rxn02400_c), EC 3.1.3.5
   H2O + Nicotinate ribonucleotide -> Phosphate + Nicotinate D-ribonucleoside  (cytosol)
   Genes: llm:llmg_0192 or paee:R70331_06225 or bih:BIP78_1623

12. Atp:Nicotinamide-Nucleotide Adenylyltransferase, Nucleus (rxn35310_c), EC 2.7.7.1, 2.7.7.18
   ATP + Nicotinate ribonucleotide -> Deamido-NAD + PPi  (cytosol)
   Genes: smf:Smon_0517 or scq:SCULI_v1c07160 or mul:MUL_3692 or smu:SMU_1799 or tbv:H9L17_07660

13. Nad(+) Synthetase (rxn32216_c), EC 6.3.1.5, 6.3.5.1
   ATP + NH3 + Deamido-NAD -> NAD + PPi + AMP + 2 H+  (cytosol)
   Genes: smu:SMU_465

14. Deamino-NAD+ nucleotidohydrolase (rxn02154_c), EC 3.6.1.22, 3.6.1.9
   H2O + Deamido-NAD <-> AMP + 2 H+ + Nicotinate ribonucleotide  (cytosol)
   Genes: smut:SMUGS5_03775

15. Maleamate Amidohydrolase (rxn02523_c), EC 3.5.1.107
   Maleate + NH3 <-> Maleamate + H2O  (cytosol)
   Genes: mpal:BO218_11365

16. 2,6-dihydroxypseudooxynicotinehydrolase (rxn07346_c), EC 3.7.1.-, 3.7.1.19
   2,6-Dihydroxypseudooxynicotine + H2O <-> 4-Methylaminobutyrate + 2,6-Dihydroxypyridine + H+  (cytosol)
   Genes: rop:ROP_27470